reduced_model_WT_P2_Bio143 (LewisLabUCSD/iCHO3K): TRANSPORT, PEROXISOMAL
Organism: an organism or community that the file does not name
64 reactions and 27 genes.

1. acetoacetate intracellular transport unknown mechanism
   acetoacetate [cytosol] <-> acetoacetate [peroxisome]

2. acetaldehyde peroxisomal diffusion
   acetaldehyde [peroxisome] <-> acetaldehyde [cytosol]

3. ADP transporter, peroxisomal
   adp c10h12n5o10p2 [cytosol] <-> adp c10h12n5o10p2 [peroxisome]
   Genes: Slc25a17

4. fatty acid intracellular transport
   adrenyl coenzyme a [cytosol] <-> adrenyl coenzyme a [peroxisome]

5. alkyl glycerol phosphate transport
   1-alkyldihydroxyacetone phosphate [cytosol] <-> 1-alkyldihydroxyacetone phosphate [peroxisome]

6. AKG transporter, peroxisome
   2-oxoglutarate [cytosol] <-> 2-oxoglutarate [peroxisome]

7. Active transport
   2-oxoglutarate [cytosol] + isocitrate [peroxisome] <-> isocitrate [cytosol] + 2-oxoglutarate [peroxisome]

8. Oxoglutarate/isocitrate carrier, mitochondrial
   2-oxoglutarate [cytosol] + isocitrate [mitochondrion] <-> 2-oxoglutarate [mitochondrion] + isocitrate [cytosol]
   Genes: Slc25a1

9. AMP transporter, peroxisome
   amp c10h12n5o7p [cytosol] <-> amp c10h12n5o7p [peroxisome]
   Genes: Slc25a17

10. fatty acid intracellular transport
   atp c10h12n5o13p3 [cytosol] + h2o [cytosol] + arachidyl coenzyme a [cytosol] -> H+ [cytosol] + phosphate [cytosol] + adp c10h12n5o10p2 [cytosol] + arachidyl coenzyme a [peroxisome]
   Genes: Slc27a1 or Slc27a4 or Cd36

11. D-aspartate transport, peroxisomal
   d-aspartate(1-) [peroxisome] <-> d-aspartate(1-) [cytosol]

12. fatty acid intracellular transport
   cervonyl coenzyme a [cytosol] <-> cervonyl coenzyme a [peroxisome]

13. coenzyme A transport, peroxisomal
   CoA [cytosol] <-> CoA [peroxisome]
   Genes: Slc25a17

14. lipid, flip-flop intracellular transport
   3alpha,7alpha-dihydroxy-5beta-cholestanate [mitochondrion] <-> 3alpha,7alpha-dihydroxy-5beta-cholestanate [peroxisome]

15. EDRxns038
   (5z,9e,14z)-(8xi,11r,12s)-11,12-epoxy-8-hydroxyicosa-5,9,14-trienoate [peroxisome] <-> (5z,9e,14z)-(8xi,11r,12s)-11,12-epoxy-8-hydroxyicosa-5,9,14-trienoate [extracellular space]
   Genes: Slc27a1

16. fatty acid intracellular transport
   atp c10h12n5o13p3 [cytosol] + h2o [cytosol] + eicosatetranoyl coenzyme a [cytosol] -> H+ [cytosol] + phosphate [cytosol] + adp c10h12n5o10p2 [cytosol] + eicosatetranoyl-coa; (8z,11z,14z,17z)-eicosatetraenoyl-coa [peroxisome]
   Genes: Abcd1 and Abcd2

17. ethanol reversible peroxisomal transport
   ethanol [cytosol] <-> ethanol [peroxisome]

18. FADH2 transporter, peroxisomal
   FADH2 [cytosol] <-> FADH2 [peroxisome]

19. FAD transporter, peroxisomal
   FAD [cytosol] <-> FAD [peroxisome]
   Genes: Slc25a17

20. formyl coa transport
   formyl-coa(4-) [peroxisome] <-> formyl-coa(4-) [cytosol]

21. lipid, flip-flop intracellular transport
   farnesyl diphosphate [peroxisome] <-> farnesyl diphosphate [endoplasmic reticulum]

22. Glycerol phopshate free diffusion
   glycerol 3-phosphate [peroxisome] <-> glycerol 3-phosphate [cytosol]

23. fatty acid intracellular transport
   hexacosanoyl coa n c260coa c47h82n7o17p3s [cytosol] <-> hexacosanoyl coa n c260coa c47h82n7o17p3s [peroxisome]

24. 7Alpha-Hydroxycholest-4-En-3-One 12Alpha-Hydroxylase
   (25r)-3alpha,7alpha,12alpha-trihydroxy-5beta-cholestan-26-oyl coenzyme a [cytosol] <-> 3alpha,7alpha,12alpha-trihydroxy-5beta-cholestanoyl-coa [peroxisome]
   Genes: LOC100770995

25. HMR_3017
   atp c10h12n5o13p3 [cytosol] + h2o [cytosol] + 13z-eicosenoyl coenzyme a [cytosol] -> H+ [cytosol] + phosphate [cytosol] + adp c10h12n5o10p2 [cytosol] + 13z-eicosenoyl coenzyme a [peroxisome]
   Genes: Idh3g or Pdzd4 or Abcd1 or Slc6a8 or Pnck or Dusp9 or Ssr4 or Srpk3 or Bcap31 or Plxnb3 or L1cam

26. HMR 3023
   17z-hexacosenoyl coenzyme a [cytosol] -> 17z-hexacosenoyl coenzyme a [peroxisome]
   Genes: Abcd1

27. Transport reaction for malate
   (s)-malate(2-) [peroxisome] <-> (s)-malate(2-) [cytosol]

28. NADH transporter, peroxisome
   NADH [cytosol] <-> NADH [peroxisome]
   Genes: Slc25a17

29. transport of NAD into peroxisome
   NAD+ [peroxisome] <-> NAD+ [cytosol]

30. sodium transport via diffusion (peroxisome)
   sodium [cytosol] <-> sodium [peroxisome]
   Genes: Pxmp2 or Pex11a or LOC100771214

31. ammonia peroxisomal transport
   ammonium [cytosol] <-> ammonium [peroxisome]
   Genes: Pxmp2 or Pex11a or LOC100771214

32. superoxide anion transport via diffusion (peroxisome)
   superoxide anion [cytosol] <-> superoxide anion [peroxisome]

33. Phosphate transporter, peroxisome
   phosphate [cytosol] <-> phosphate [peroxisome]

34. prist peroxisomal transport
   pristanic acid [peroxisome] <-> pristanic acid [cytosol]

35. fatty acid intracellular transport
   rtotal c [cytosol] <-> rtotal [peroxisome]

36. Sterol carrier protein 2
   phytanoyl-coa(4-) [cytosol] <-> phytanoyl-coa(4-) [peroxisome]
   Genes: Scp2

37. Sterol carrier protein 2
   4,8 dimethylnonanoyl-coa [cytosol] <-> 4,8 dimethylnonanoyl-coa [peroxisome]
   Genes: Scp2

38. succinate transporter, peroxisome
   succinate [cytosol] <-> succinate [peroxisome]

39. SameRxns133
   chloride [peroxisome] <-> chloride [extracellular space]

40. SameRxns136
   spermine(4+) [peroxisome] <-> spermine c10h30n4 [extracellular space]

41. SameRxns137
   spermine dialdehyde [peroxisome] <-> spermine dialdehyde [extracellular space]

42. fatty acid intracellular transport
   tetracosahexaenoyl coenzyme a [cytosol] <-> tetracosahexaenoyl coenzyme a [peroxisome]

43. fatty acid intracellular transport
   tetracosapentaenoyl coenzyme a, n-3 [cytosol] <-> tetracosapentaenoyl coenzyme a, n-3 [peroxisome]

44. fatty acid intracellular transport
   tetracosapentaenoyl coenzyme a, n-6 [cytosol] <-> tetracosapentaenoyl coenzyme a, n-6 [peroxisome]

45. fatty acid intracellular transport
   tetracosatetraenoyl coenzyme a [cytosol] <-> tetracosatetraenoyl coenzyme a [peroxisome]

46. Neurotransmitter:Sodium Symporter (NSS) TCDB:2.A.22.3.3
   taurine c2h7no3s [cytosol] -> taurine c2h7no3s [peroxisome]
   Genes: Slc6a6

47. MCT 1 Transport reaction
   (r)-mevalonate; 3,5-dihydroxy-3-methylvaleric acid [cytosol] <-> (r)-mevalonate; 3,5-dihydroxy-3-methylvaleric acid [peroxisome]
   Genes: Slc16a1

48. ATP-binding Cassette (ABC) TCDB:3.A.1.203.3
   atp c10h12n5o13p3 [cytosol] + h2o [cytosol] + linoleic coenzyme a [cytosol] -> H+ [cytosol] + phosphate [cytosol] + adp c10h12n5o10p2 [cytosol] + linoleic coenzyme a [peroxisome]
   Genes: Abcd1

49. Major Facilitator(MFS) TCDB:2.A.1.13.1
   H+ [peroxisome] + (s)-lactate [peroxisome] <-> H+ [cytosol] + (s)-lactate [cytosol]
   Genes: Slc16a1

50. ATP-binding Cassette (ABC) TCDB:3.A.1.203.1
   atp c10h12n5o13p3 [cytosol] + h2o [cytosol] + 3alpha,7alpha,12alpha-trihydroxy-5beta-cholestanoate [cytosol] -> H+ [cytosol] + phosphate [cytosol] + adp c10h12n5o10p2 [cytosol] + 3alpha,7alpha,12alpha-trihydroxy-5beta-cholestanoate [peroxisome]
   Genes: Abcd3

51. ATP-binding Cassette (ABC) TCDB:3.A.1.203.1
   atp c10h12n5o13p3 [cytosol] + h2o [cytosol] + 3alpha,7alpha-dihydroxy-5beta-cholestanate [cytosol] -> H+ [cytosol] + phosphate [cytosol] + adp c10h12n5o10p2 [cytosol] + 3alpha,7alpha-dihydroxy-5beta-cholestanate [peroxisome]
   Genes: Abcd3

52. Transport of 25(r)tetrahca coenzyme a, peroxisomal
   25(r)tetrahca coenzyme a [cytosol] <-> 25(r)tetrahca coenzyme a [peroxisome]

53. Transport of 3,7,24thca coenzyme a, peroxisomal
   3,7,24thca coenzyme a [cytosol] <-> 3,7,24thca coenzyme a [peroxisome]

54. HMR_7596
   o-alkylglycerone phosphate(2-) [cytosol] <-> o-alkylglycerone phosphate(2-) [peroxisome]

55. HMR_2575
   5,8,11,14,17-eicosapentenoic acid [cytosol] <-> 5,8,11,14,17-eicosapentenoic acid [peroxisome]

56. Transport of Bytyrylcarnitine from Peroxisomes
   butyryl carnitine [peroxisome] <-> butyryl carnitine [cytosol]
   Genes: Slc25a20

57. Esterification of Butyrylcoa to Butyrylcarnitine for Transport
   butanoyl-coa + l-carnitine <-> CoA + butyryl carnitine  (peroxisome)
   Genes: Crot

58. Esterification of Of Hexanoylcoa for Transport into Cytosol
   l-carnitine + hexanoyl-coa (n-c6:0coa) <-> CoA + hexanoyl carnitine  (peroxisome)
   Genes: Crot

59. Transport of Hexanoylcarnitine into Cytosol
   hexanoyl carnitine [peroxisome] <-> hexanoyl carnitine [cytosol]
   Genes: Slc25a20

60. carnitine-propcarnitine carrier, peroxisomal
   l-carnitine [cytosol] + propionyl-carnitine [peroxisome] -> l-carnitine [peroxisome] + propionyl-carnitine [cytosol]

61. carnitine/acyl carnitine translocase, peroxisome
   l-carnitine [peroxisome] + Malonylcarnitine [cytosol] -> l-carnitine [cytosol] + Malonylcarnitine [peroxisome]

62. carnitine/acyl carnitine translocase, peroxisome
   l-carnitine [cytosol] + octanoyl carnitine [peroxisome] -> l-carnitine [peroxisome] + octanoyl carnitine [cytosol]
   Genes: Crot

63. carnitine/acyl carnitine translocase, peroxisome
   l-carnitine [cytosol] + linoleyl carnitine [peroxisome] -> l-carnitine [peroxisome] + linoleyl carnitine [cytosol]

64. carnitine/acyl carnitine translocase, ER
   l-carnitine [cytosol] + c20:4 carnitine [endoplasmic reticulum] <-> l-carnitine [endoplasmic reticulum] + c20:4 carnitine [cytosol]